One subsystem of Results_151006_Aerobic_0.25_iMM904_NADcorrected_1127_FTHFLm_Rintala_Aerobic (tlawrence3/Tasmanian-Devil), a genome-scale metabolic model of Saccharomyces cerevisiae S288C: 13 reactions and 14 genes.
The model file names no subsystems; reactions are grouped by the subsystem or pathway that their identifiers have in BiGG, VMH, KEGG or MetaCyc, so a group may be only a fragment of its pathway.

1. Cystathione b lyase  peroxisomal, EC 4.4.1.8
   L_Cystathionine + H2O -> L_Homocysteine + Ammonium + Pyruvate  (peroxisome)
   Genes: STR3

2. Homoserine O trans acetylase, EC 2.3.1.31
   Acetyl_CoA + L_Homoserine <-> O Acetyl L homoserine + Coenzyme_A  (cytosol)
   Genes: MET2

3. O acetylhomoserine  thiol  lyase, EC 2.5.1.49
   O Acetyl L homoserine + Hydrogen_sulfide -> Acetate + H + L_Homocysteine  (cytosol)
   Genes: MET17

4. Cystathionine beta synthase, EC 4.2.1.22
   L_Homocysteine + L_Serine -> L_Cystathionine + H2O  (cytosol)
   Genes: CYS4

5. Cystathionine g lyase, EC 4.4.1.1
   L_Cystathionine + H2O -> 2_Oxobutanoate + L_Cysteine + Ammonium  (cytosol)
   Genes: CYS3

6. O succinylhomoserine lyase  elimination   reversible, EC 2.5.1.48, 4.2.99.9, 4.3.1
   H2O + O Succinyl L homoserine <-> 2_Oxobutanoate + H + Ammonium + Succinate  (cytosol)
   Genes: YML082W

7. Metb1 (rev), EC 2.5.1.48
   O Acetyl L homoserine + L_Cysteine -> Acetate + L_Cystathionine + H  (cytosol)
   Genes: STR2

8. Cystathionine b-lyase, EC 4.4.1.8
   L_Cystathionine + H2O -> L_Homocysteine + Ammonium + Pyruvate  (cytosol)
   Genes: IRC7

9. Homocysteine S-methyltransferase, EC 2.1.1, 2.1.1.10
   S Adenosyl L methionine + L_Homocysteine -> S Adenosyl L homocysteine + H + L_Methionine  (cytosol)
   Genes: SAM4 or MHT1

10. Adenosylhomocysteinase, EC 3.3.1.1
   S Adenosyl L homocysteine + H2O -> Adenosine + L_Homocysteine  (cytosol)
   Genes: SAH1

11. Methionine synthase, EC 2.1.1.13
   5_Methyltetrahydrofolate + L_Homocysteine -> H + L_Methionine + 5 6 7 8 Tetrahydrofolate  (cytosol)
   Genes: MET6

12. Methionine adenosyltransferase, EC 2.5.1.6
   ATP + H2O + L_Methionine -> S Adenosyl L methionine + Phosphate + Diphosphate  (cytosol)
   Genes: SAM2 or SAM1

13. O-succinylhomoserine lyase (L-cysteine), EC 2.5.1.48
   L_Cysteine + O Succinyl L homoserine -> L_Cystathionine + H + Succinate  (cytosol)

Genes: SAH1, MET17, CYS3, IRC7, STR3, CYS4, SAM4, MHT1, MET2, SAM2, SAM1, STR2, MET6, YML082W

Subsystem: Methionine Metabolism